urate conversion to allantoin III in an organism that the file does not name
Subsystem of test_dfba_model (Halo-GEM), a genome-scale metabolic model of an organism that the file does not name. It holds 3 reactions and 2 genes.

1. factor-independent urate hydroxylase (arm) (arm_RXN-18354)
   A(H2) + O2 + urate => pmet_RXN-18354  (cytosol)

2. factor-independent urate hydroxylase (No1) (RXN-18354No1)
   pmet_RXN-18354 + 0.000345707 prot_TD01GL003023 => (S)-5-hydroxyisourate + an oxidized electron carrier + H2O  (cytosol)
   Genes: TD01GL003023

3. factor-independent urate hydroxylase (No2) (RXN-18354No2)
   pmet_RXN-18354 + 0.000227307 prot_TD01GL001373 => (S)-5-hydroxyisourate + an oxidized electron carrier + H2O  (cytosol)
   Genes: TD01GL001373